Pentose Phosphate Pathway in an organism or community that the file does not name
Subsystem of iJL197 (jclachance/iJL208), a genome-scale metabolic model of an organism or community that the file does not name. It holds 5 reactions and 5 genes.

1. 6-phosphogluconolactonase (PGL), EC 3.1.1.31
   6-phospho-D-glucono-1,5-lactone + H2O -> 6-Phospho-D-gluconate + H+  (cytosol)
   Genes: Mfl031 Closed in the default model.

2. ribose-5-phosphate isomerase (RPI), EC 5.3.1.6
   alpha-D-Ribose 5-phosphate <-> D-Ribulose 5-phosphate  (cytosol)
   Genes: Mfl105

3. ribulose 5-phosphate 3-epimerase (RPE), EC 5.1.3.1
   D-Ribulose 5-phosphate <-> D-Xylulose 5-phosphate  (cytosol)
   Genes: Mfl223 or Mfl640

4. transketolase (TKT1), EC 2.2.1.1
   alpha-D-Ribose 5-phosphate + D-Xylulose 5-phosphate -> Glyceraldehyde 3-phosphate + Sedoheptulose 7-phosphate  (cytosol)
   Genes: Mfl349 Closed in the default model.

5. transketolase (TKT2), EC 2.2.1.1
   D-Erythrose 4-phosphate + D-Xylulose 5-phosphate -> D-Fructose 6-phosphate + Glyceraldehyde 3-phosphate  (cytosol)
   Genes: Mfl349 Closed in the default model.